Folate Metabolism in an organism or community that the file does not name
Subsystem of MegaModel for ASV00082;seqs=402005;samples=650 from 1 members (ModelSEED/MicrobiomeNotebooks), a genome-scale metabolic model of an organism or community that the file does not name. It holds 13 reactions and 15 genes.
The model file names no subsystems; reactions are grouped by the subsystem or pathway that their identifiers have in BiGG, VMH, KEGG or MetaCyc, so a group may be only a fragment of its pathway.

- 7,8-dihydroneopterin 3-triphosphate(4-) + 3 H2O -> Dihydroneopterin + 2 H+ + 3 phosphate in the cytosol. alkaline phosphatase (Dihydroneopterin) (EC 3.1.3.1), encoded by BN3261_RS05995. MetaNetX MNXR603.
- meso-2,6-Diaminoheptanedioate + H2O + NADP+ <-> L-2-Amino-6-oxopimelate + H+ + NADPH + Ammonium in the cytosol. Meso-diaminopimelate D-dehydrogenase (EC 1.4.1.16), encoded by BN3261_RS16755. MetaNetX MNXR93769.
- 7,8-Dihydrofolate + NADP+ <-> Folate + NADPH in the cytosol. dihydrofolate reductase (EC 1.5.1.3), encoded by BN3261_RS03025. MetaNetX MNXR2269.
- 5-Formiminotetrahydrofolate + 2 H+ <-> 5,10-Methenyltetrahydrofolate + Ammonium in the cytosol. Formiminotetrahydrofolate Cyclodeaminase (Ec 4.3.1.4) (EC 3.2.1.18), encoded by BN3261_RS07775. MetaNetX MNXR82885.
- H2O + 5,10-Methenyltetrahydrofolate <-> 10-Formyltetrahydrofolate + H+ in the cytosol. Methenyltetrahydrofolate Cyclohydrolase (EC 3.5.4.9), encoded by BN3261_RS08840 or BN3261_RS07780 or (BN3261_RS07770 and BN3261_RS07770). Rhea 23703; KEGG R01655; MetaNetX MNXR101748.
- 10-Formyltetrahydrofolate + ATP + 4 L-glutamate -> 10-formyltetrahydrofolate-[Glu](5) + ADP + 3 H2O + H+ + phosphate in the cytosol. Folylpolyglutamate Synthetase (10Fthf) (EC 6.3.2.17), encoded by (BN3261_RS01645 or BN3261_RS00735) and (BN3261_RS00735 or BN3261_RS01645). MetaNetX MNXR81305.
- 5,10-Methylenetetrahydrofolate + NADP+ <-> 5,10-Methenyltetrahydrofolate + NADPH in the cytosol. Methylenetetrahydrofolate Dehydrogenase (NADP) (EC 1.5.1.5), encoded by BN3261_RS07770 and BN3261_RS07770. Rhea 22815; KEGG R01220; MetaNetX MNXR101749.
- ATP + L-glutamate + 5,6,7,8-Tetrahydrofolate -> Tetrahydrofolyl-[Glu](2) + ADP + H+ + phosphate in the cytosol. TetrahydrofolateL-glutamate gamma-ligase (ADP-forming) (EC 6.3.2.17), encoded by (BN3261_RS00735 or BN3261_RS01645) and (BN3261_RS00735 or BN3261_RS01645). MetaNetX MNXR82872.
- 5-formyltetrahydrofolate(2-) + ATP -> ADP + 5,10-Methenyltetrahydrofolate + phosphate in the cytosol. 5-Formethyltetrahydrofolate Cyclo-Ligase (EC 6.3.3.2), encoded by BN3261_RS05415 or BN3261_RS05410. Rhea 10491; KEGG R02301; MetaNetX MNXR99668.
- ATP + Formate + 5,6,7,8-Tetrahydrofolate -> 10-Formyltetrahydrofolate + ADP + phosphate in the cytosol. Formate-Tetrahydrofolate Ligase (EC 6.3.2.17), encoded by BN3261_RS08840 or BN3261_RS07780. MetaNetX MNXR2319.
- 2-Amino-4-hydroxy-6-hydroxymethyl-7,8-dihydropteridine + ATP -> 2-Amino-4-hydroxy-6-hydroxymethyl-7,8-dihydropteridine diphosphate + AMP + H+ in the cytosol. 2-amino-4-hydroxy-6-hydroxymethyldihydropteridine diphosphokinase (EC 2.7.6.3), encoded by BN3261_RS05985. MetaNetX MNXR55638.
- 2-Amino-4-hydroxy-6-hydroxymethyl-7,8-dihydropteridine diphosphate + 4-Aminobenzoate -> Dihydropteroate + Diphosphate in the cytosol. dihydropteroate synthase (EC 2.5.1.15), encoded by BN3261_RS05990. MetaNetX MNXR69004.
- 5-Methyltetrahydrofolate + NADP+ <-> 5,10-Methylenetetrahydrofolate + 2 H+ + NADPH in the cytosol. methylenetetrahydrofolate reductase NADPH2 (EC 1.5.1.20), encoded by BN3261_RS15470 or BN3261_RS07830. MetaNetX MNXR3645.